One subsystem of No description (dengxiao01/model_contorl), a genome-scale metabolic model of Oryza sativa Japonica Group: 5 reactions and 6 genes.
The model file names no subsystems; reactions are grouped by the subsystem or pathway that their identifiers have in BiGG, VMH, KEGG or MetaCyc, so a group may be only a fragment of its pathway.

1. mnxr188594, EC 4.1.1.23
   orotidine 5'-phosphate + H(+) <-> UMP + CO2  (generic compartment 1)
   Genes: UMPS1;Os01g0951200;LOC_Os01g72240;B1147A04.37;OsJ_04774 or UMPS2;Os01g0951400;LOC_Os01g72250;B1147A04.39

2. mnxr188600, EC 2.4.2.10
   orotidine 5'-phosphate + diphosphate <-> 5-phospho-alpha-D-ribose 1-diphosphate + orotate  (generic compartment 1)
   Genes: UMPS1;Os01g0951200;LOC_Os01g72240;B1147A04.37;OsJ_04774 or UMPS2;Os01g0951400;LOC_Os01g72250;B1147A04.39

3. mnxr192558, EC 2.1.3.2
   L-aspartate + carbamoyl phosphate <-> H(+) + N-carbamoyl-L-aspartate + phosphate  (generic compartment 1)
   Genes: PYRB;Os08g0248800;LOC_Os08g15030;OsJ_26609;OSJNBa0012K14.1;OSJNBb0003H03.24

4. mnxr97428, EC 3.5.2.3
   H(+) + N-carbamoyl-L-aspartate <-> (S)-dihydroorotate + H2O  (generic compartment 1)
   Genes: PYRC;Os01g0747500;LOC_Os01g54370;OsJ_03441;P0481E12.13

5. mnxr192666, EC 6.3.4.4
   IMP + GTP + L-aspartate + 2 H(+) <-> GDP + N6-(1,2-Dicarboxyethyl)-AMP + phosphate  (generic compartment 1)
   Genes: PURA1;Os03g0174500;LOC_Os03g07840;OsJ_09613 or PURA2;Os03g0699300;LOC_Os03g49220;OsJ_12227;OSJNBb0017F17.14

Genes: UMPS1;Os01g0951200;LOC_Os01g72240;B1147A04.37;OsJ_04774, UMPS2;Os01g0951400;LOC_Os01g72250;B1147A04.39, PYRB;Os08g0248800;LOC_Os08g15030;OsJ_26609;OSJNBa0012K14.1;OSJNBb0003H03.24, PURA1;Os03g0174500;LOC_Os03g07840;OsJ_09613, PURA2;Os03g0699300;LOC_Os03g49220;OsJ_12227;OSJNBb0017F17.14, PYRC;Os01g0747500;LOC_Os01g54370;OsJ_03441;P0481E12.13

Subsystem: Purine and Pyrimidine Biosynthesis